The Consensus Genome-Scale Metabolic Model of Yeast (hongzhonglu/digital_cell_course): Inositol phosphate metabolism
Organism: Saccharomyces cerevisiae S288C
70 reactions and 11 genes.

1. 4PP-IP5 depyrophosphorylation to IP6 (r_0073), EC 2.7.4.21, 2.7.4.24, 3.6.1.52, 3.6.1.60
   4-diphospho-1D-myo-inositol pentakisphosphate + H2O → H+ + myo-inositol hexakisphosphate + phosphate  (cytoplasm)
   Genes: VIP1 [YLR410W] or DDP1 [YOR163W]
   Evidence: PMID 17412958
   Note: model.S(601,56) curated (PR #222) | rxnDirection curated (PR #227)

2. 5-diphosphoinositol-1,2,3,4,6-pentakisphosphate diphosphohydrolase (r_0082), EC 3.6.1.52, 3.6.1.60
   5-diphospho-1D-myo-inositol pentakisphosphate + H2O → H+ + myo-inositol hexakisphosphate + phosphate  (cytoplasm)
   Genes: DDP1 [YOR163W]
   Evidence: PMID 10419486
   Note: model.S(601,65) curated (PR #222)

3. 6PP-IP5 depyrophosphorylation to IP6 (r_0092), EC 2.7.4.21, 2.7.4.24, 3.6.1.52, 3.6.1.60
   6-diphospho-1D-myo-inositol pentakisphosphate + H2O → H+ + myo-inositol hexakisphosphate + phosphate  (cytoplasm)
   Genes: VIP1 [YLR410W] or DDP1 [YOR163W]
   Evidence: PMID 17412958
   Note: model.S(601,75) curated (PR #222) | rxnDirection curated (PR #227)

4. diphosphoinositol-1,3,4,6-tetrakisphosphate diphosphohydrolase (r_0357), EC 3.6.1.52, 3.6.1.60
   5,6-bis(diphospho)-1D-myo-inositol tetrakisphosphate + 3 H2O → 3 H+ + myo-inositol 1,3,4,5,6-pentakisphosphate + 3 phosphate  (cytoplasm)
   Genes: DDP1 [YOR163W]
   Evidence: PMID 10419486
   Note: model.S(601,314) curated (PR #222)

5. myo-inositol-1-phosphate synthase (r_0758), EC 5.5.1.4
   D-glucose 6-phosphate → 1D-myo-inositol 1-phosphate  (cytoplasm)
   Genes: INO1 [YJL153C]

6. myo-inositol 1-phosphatase (r_0757), EC 3.1.3.25
   1D-myo-inositol 1-phosphate + H2O → myo-inositol + phosphate  (cytoplasm)
   Genes: INM2 [YDR287W] or INM1 [YHR046C]
   Evidence: PMID 10844654

7. PI synthase (1-16:0, 2-16:1), ER membrane (r_2454), EC 2.7.8.11
   CDP-diacylglycerol (1-16:0, 2-16:1) + myo-inositol → 2 H+ + CMP + 1-phosphatidyl-1D-myo-inositol (1-16:0, 2-16:1)  (endoplasmic reticulum membrane)
   Genes: PIS1 [YPR113W]
   Evidence: PMID 22345606
   Note: model.S(1281,1146) curated (PR #222)

8. PI synthase (1-16:1, 2-16:1), ER membrane (r_2455), EC 2.7.8.11
   CDP-diacylglycerol (1-16:1, 2-16:1) + myo-inositol → 2 H+ + CMP + 1-phosphatidyl-1D-myo-inositol (1-16:1, 2-16:1)  (endoplasmic reticulum membrane)
   Genes: PIS1 [YPR113W]
   Evidence: PMID 22345606
   Note: model.S(1281,1147) curated (PR #222)

9. PI synthase (1-18:0, 2-16:1), ER membrane (r_2456), EC 2.7.8.11
   CDP-diacylglycerol (1-18:0, 2-16:1) + myo-inositol → 2 H+ + CMP + 1-phosphatidyl-1D-myo-inositol (1-18:0, 2-16:1)  (endoplasmic reticulum membrane)
   Genes: PIS1 [YPR113W]
   Evidence: PMID 22345606
   Note: model.S(1281,1148) curated (PR #222)

10. PI synthase (1-18:1, 2-16:1), ER membrane (r_2457), EC 2.7.8.11
   CDP-diacylglycerol (1-18:1, 2-16:1) + myo-inositol → 2 H+ + CMP + 1-phosphatidyl-1D-myo-inositol (1-18:1, 2-16:1)  (endoplasmic reticulum membrane)
   Genes: PIS1 [YPR113W]
   Evidence: PMID 22345606
   Note: model.S(1281,1149) curated (PR #222)

11. PI synthase (1-16:0, 2-18:1), ER membrane (r_2458), EC 2.7.8.11
   CDP-diacylglycerol (1-16:0, 2-18:1) + myo-inositol → 2 H+ + CMP + 1-phosphatidyl-1D-myo-inositol (1-16:0, 2-18:1)  (endoplasmic reticulum membrane)
   Genes: PIS1 [YPR113W]
   Evidence: PMID 22345606
   Note: model.S(1281,1150) curated (PR #222)

12. PI synthase (1-16:1, 2-18:1), ER membrane (r_2459), EC 2.7.8.11
   CDP-diacylglycerol (1-16:1, 2-18:1) + myo-inositol → 2 H+ + CMP + 1-phosphatidyl-1D-myo-inositol (1-16:1, 2-18:1)  (endoplasmic reticulum membrane)
   Genes: PIS1 [YPR113W]
   Evidence: PMID 22345606
   Note: model.S(1281,1151) curated (PR #222)

13. PI synthase (1-18:0, 2-18:1), ER membrane (r_2460), EC 2.7.8.11
   CDP-diacylglycerol (1-18:0, 2-18:1) + myo-inositol → 2 H+ + CMP + 1-phosphatidyl-1D-myo-inositol (1-18:0, 2-18:1)  (endoplasmic reticulum membrane)
   Genes: PIS1 [YPR113W]
   Evidence: PMID 22345606
   Note: model.S(1281,1152) curated (PR #222)

14. PI synthase (1-18:1, 2-18:1), ER membrane (r_2461), EC 2.7.8.11
   CDP-diacylglycerol (1-18:1, 2-18:1) + myo-inositol → 2 H+ + CMP + 1-phosphatidyl-1D-myo-inositol (1-18:1, 2-18:1)  (endoplasmic reticulum membrane)
   Genes: PIS1 [YPR113W]
   Evidence: PMID 22345606
   Note: model.S(1281,1153) curated (PR #222)

15. PI 4,5-P2 phospholipase C (1-16:0, 2-16:1), cytoplasm (r_3082), EC 3.1.4.11
   H2O + 1-phosphatidyl-1D-myo-inositol 4,5-bisphosphate (1-16:0, 2-16:1) → 6 H+ + diglyceride (1-16:0, 2-16:1) + 1D-myo-inositol 1,4,5-trisphosphate  (cytoplasm)
   Genes: PLC1 [YPL268W]
   Evidence: PMID 17382260
   Note: model.S(601,1756) curated (PR #222)

16. PI 4,5-P2 phospholipase C (1-16:1, 2-16:1), cytoplasm (r_3083), EC 3.1.4.11
   H2O + 1-phosphatidyl-1D-myo-inositol 4,5-bisphosphate (1-16:1, 2-16:1) → 6 H+ + 1D-myo-inositol 1,4,5-trisphosphate + diglyceride (1-16:1, 2-16:1)  (cytoplasm)
   Genes: PLC1 [YPL268W]
   Evidence: PMID 17382260
   Note: model.S(601,1757) curated (PR #222)

17. PI 4,5-P2 phospholipase C (1-18:0, 2-16:1), cytoplasm (r_3084), EC 3.1.4.11
   H2O + 1-phosphatidyl-1D-myo-inositol 4,5-bisphosphate (1-18:0, 2-16:1) → 6 H+ + 1D-myo-inositol 1,4,5-trisphosphate + diglyceride (1-18:0, 2-16:1)  (cytoplasm)
   Genes: PLC1 [YPL268W]
   Evidence: PMID 17382260
   Note: model.S(601,1758) curated (PR #222)

18. PI 4,5-P2 phospholipase C (1-18:1, 2-16:1), cytoplasm (r_3085), EC 3.1.4.11
   H2O + 1-phosphatidyl-1D-myo-inositol 4,5-bisphosphate (1-18:1, 2-16:1) → 6 H+ + 1D-myo-inositol 1,4,5-trisphosphate + diglyceride (1-18:1, 2-16:1)  (cytoplasm)
   Genes: PLC1 [YPL268W]
   Evidence: PMID 17382260
   Note: model.S(601,1759) curated (PR #222)

19. PI 4,5-P2 phospholipase C (1-16:0, 2-18:1), cytoplasm (r_3086), EC 3.1.4.11
   H2O + 1-phosphatidyl-1D-myo-inositol 4,5-bisphosphate (1-16:0, 2-18:1) → 6 H+ + 1D-myo-inositol 1,4,5-trisphosphate + diglyceride (1-16:0, 2-18:1)  (cytoplasm)
   Genes: PLC1 [YPL268W]
   Evidence: PMID 17382260
   Note: model.S(601,1760) curated (PR #222)

20. PI 4,5-P2 phospholipase C (1-16:1, 2-18:1), cytoplasm (r_3087), EC 3.1.4.11
   H2O + 1-phosphatidyl-1D-myo-inositol 4,5-bisphosphate (1-16:1, 2-18:1) → 6 H+ + 1D-myo-inositol 1,4,5-trisphosphate + diglyceride (1-16:1, 2-18:1)  (cytoplasm)
   Genes: PLC1 [YPL268W]
   Evidence: PMID 17382260
   Note: model.S(601,1761) curated (PR #222)

21. PI 4,5-P2 phospholipase C (1-18:0, 2-18:1), cytoplasm (r_3088), EC 3.1.4.11
   H2O + 1-phosphatidyl-1D-myo-inositol 4,5-bisphosphate (1-18:0, 2-18:1) → 6 H+ + 1D-myo-inositol 1,4,5-trisphosphate + diglyceride (1-18:0, 2-18:1)  (cytoplasm)
   Genes: PLC1 [YPL268W]
   Evidence: PMID 17382260
   Note: model.S(601,1762) curated (PR #222)

22. PI 4,5-P2 phospholipase C (1-18:1, 2-18:1), cytoplasm (r_3089), EC 3.1.4.11
   H2O + 1-phosphatidyl-1D-myo-inositol 4,5-bisphosphate (1-18:1, 2-18:1) → 6 H+ + 1D-myo-inositol 1,4,5-trisphosphate + diglyceride (1-18:1, 2-18:1)  (cytoplasm)
   Genes: PLC1 [YPL268W]
   Evidence: PMID 17382260
   Note: model.S(601,1763) curated (PR #222)

23. PI 4,5-P2 phospholipase C (1-16:0, 2-16:1), nucleus (r_3090), EC 3.1.4.11
   H2O + 1-phosphatidyl-1D-myo-inositol 4,5-bisphosphate (1-16:0, 2-16:1) → 1D-myo-inositol 1,4,5-trisphosphate + 6 H+ + diglyceride (1-16:0, 2-16:1)  (nucleus)
   Genes: PLC1 [YPL268W]
   Evidence: PMID 17382260
   Note: model.S(607,1764) curated (PR #222)

24. PI 4,5-P2 phospholipase C (1-16:1, 2-16:1), nucleus (r_3091), EC 3.1.4.11
   H2O + 1-phosphatidyl-1D-myo-inositol 4,5-bisphosphate (1-16:1, 2-16:1) → 1D-myo-inositol 1,4,5-trisphosphate + 6 H+ + diglyceride (1-16:1, 2-16:1)  (nucleus)
   Genes: PLC1 [YPL268W]
   Evidence: PMID 17382260
   Note: model.S(607,1765) curated (PR #222)

25. PI 4,5-P2 phospholipase C (1-18:0, 2-16:1), nucleus (r_3092), EC 3.1.4.11
   H2O + 1-phosphatidyl-1D-myo-inositol 4,5-bisphosphate (1-18:0, 2-16:1) → 1D-myo-inositol 1,4,5-trisphosphate + 6 H+ + diglyceride (1-18:0, 2-16:1)  (nucleus)
   Genes: PLC1 [YPL268W]
   Evidence: PMID 17382260
   Note: model.S(607,1766) curated (PR #222)

26. PI 4,5-P2 phospholipase C (1-18:1, 2-16:1), nucleus (r_3093), EC 3.1.4.11
   H2O + 1-phosphatidyl-1D-myo-inositol 4,5-bisphosphate (1-18:1, 2-16:1) → 1D-myo-inositol 1,4,5-trisphosphate + 6 H+ + diglyceride (1-18:1, 2-16:1)  (nucleus)
   Genes: PLC1 [YPL268W]
   Evidence: PMID 17382260
   Note: model.S(607,1767) curated (PR #222)

27. PI 4,5-P2 phospholipase C (1-16:0, 2-18:1), nucleus (r_3094), EC 3.1.4.11
   H2O + 1-phosphatidyl-1D-myo-inositol 4,5-bisphosphate (1-16:0, 2-18:1) → 1D-myo-inositol 1,4,5-trisphosphate + 6 H+ + diglyceride (1-16:0, 2-18:1)  (nucleus)
   Genes: PLC1 [YPL268W]
   Evidence: PMID 17382260
   Note: model.S(607,1768) curated (PR #222)

28. PI 4,5-P2 phospholipase C (1-16:1, 2-18:1), nucleus (r_3095), EC 3.1.4.11
   H2O + 1-phosphatidyl-1D-myo-inositol 4,5-bisphosphate (1-16:1, 2-18:1) → 1D-myo-inositol 1,4,5-trisphosphate + 6 H+ + diglyceride (1-16:1, 2-18:1)  (nucleus)
   Genes: PLC1 [YPL268W]
   Evidence: PMID 17382260
   Note: model.S(607,1769) curated (PR #222)

29. PI 4,5-P2 phospholipase C (1-18:0, 2-18:1), nucleus (r_3096), EC 3.1.4.11
   H2O + 1-phosphatidyl-1D-myo-inositol 4,5-bisphosphate (1-18:0, 2-18:1) → 1D-myo-inositol 1,4,5-trisphosphate + 6 H+ + diglyceride (1-18:0, 2-18:1)  (nucleus)
   Genes: PLC1 [YPL268W]
   Evidence: PMID 17382260
   Note: model.S(607,1770) curated (PR #222)

30. PI 4,5-P2 phospholipase C (1-18:1, 2-18:1), nucleus (r_3097), EC 3.1.4.11
   H2O + 1-phosphatidyl-1D-myo-inositol 4,5-bisphosphate (1-18:1, 2-18:1) → 1D-myo-inositol 1,4,5-trisphosphate + 6 H+ + diglyceride (1-18:1, 2-18:1)  (nucleus)
   Genes: PLC1 [YPL268W]
   Evidence: PMID 17382260
   Note: model.S(607,1771) curated (PR #222)

31. PI 3-P phosphatase (1-16:0, 2-16:1), cytoplasm (r_3120), EC 3.1.3.-, 3.1.3.36, 3.1.3.64
   H2O + 1-phosphatidyl-1D-myo-inositol 3-phosphate (1-16:0, 2-16:1) → 2 H+ + phosphate + 1-phosphatidyl-1D-myo-inositol (1-16:0, 2-16:1)  (cytoplasm)
   Genes: YMR1 [YJR110W] or INP52 [YNL106C] or INP53 [YOR109W]
   Evidence: PMID 22345606
   Note: model.S(601,1794) curated (PR #222)

32. PI 3-P phosphatase (1-16:1, 2-16:1), cytoplasm (r_3121), EC 3.1.3.-, 3.1.3.36, 3.1.3.64
   H2O + 1-phosphatidyl-1D-myo-inositol 3-phosphate (1-16:1, 2-16:1) → 2 H+ + phosphate + 1-phosphatidyl-1D-myo-inositol (1-16:1, 2-16:1)  (cytoplasm)
   Genes: YMR1 [YJR110W] or INP52 [YNL106C] or INP53 [YOR109W]
   Evidence: PMID 22345606
   Note: model.S(601,1795) curated (PR #222)

33. PI 3-P phosphatase (1-18:0, 2-16:1), cytoplasm (r_3122), EC 3.1.3.-, 3.1.3.36, 3.1.3.64
   H2O + 1-phosphatidyl-1D-myo-inositol 3-phosphate (1-18:0, 2-16:1) → 2 H+ + phosphate + 1-phosphatidyl-1D-myo-inositol (1-18:0, 2-16:1)  (cytoplasm)
   Genes: YMR1 [YJR110W] or INP52 [YNL106C] or INP53 [YOR109W]
   Evidence: PMID 22345606
   Note: model.S(601,1796) curated (PR #222)

34. PI 3-P phosphatase (1-18:1, 2-16:1), cytoplasm (r_3123), EC 3.1.3.-, 3.1.3.36, 3.1.3.64
   H2O + 1-phosphatidyl-1D-myo-inositol 3-phosphate (1-18:1, 2-16:1) → 2 H+ + phosphate + 1-phosphatidyl-1D-myo-inositol (1-18:1, 2-16:1)  (cytoplasm)
   Genes: YMR1 [YJR110W] or INP52 [YNL106C] or INP53 [YOR109W]
   Evidence: PMID 22345606
   Note: model.S(601,1797) curated (PR #222)

35. PI 3-P phosphatase (1-16:0, 2-18:1), cytoplasm (r_3124), EC 3.1.3.-, 3.1.3.36, 3.1.3.64
   H2O + 1-phosphatidyl-1D-myo-inositol 3-phosphate (1-16:0, 2-18:1) → 2 H+ + phosphate + 1-phosphatidyl-1D-myo-inositol (1-16:0, 2-18:1)  (cytoplasm)
   Genes: YMR1 [YJR110W] or INP52 [YNL106C] or INP53 [YOR109W]
   Evidence: PMID 22345606
   Note: model.S(601,1798) curated (PR #222)

36. PI 3-P phosphatase (1-16:1, 2-18:1), cytoplasm (r_3125), EC 3.1.3.-, 3.1.3.36, 3.1.3.64
   H2O + 1-phosphatidyl-1D-myo-inositol 3-phosphate (1-16:1, 2-18:1) → 2 H+ + phosphate + 1-phosphatidyl-1D-myo-inositol (1-16:1, 2-18:1)  (cytoplasm)
   Genes: YMR1 [YJR110W] or INP52 [YNL106C] or INP53 [YOR109W]
   Evidence: PMID 22345606
   Note: model.S(601,1799) curated (PR #222)

37. PI 3-P phosphatase (1-18:0, 2-18:1), cytoplasm (r_3126), EC 3.1.3.-, 3.1.3.36, 3.1.3.64
   H2O + 1-phosphatidyl-1D-myo-inositol 3-phosphate (1-18:0, 2-18:1) → 2 H+ + phosphate + 1-phosphatidyl-1D-myo-inositol (1-18:0, 2-18:1)  (cytoplasm)
   Genes: YMR1 [YJR110W] or INP52 [YNL106C] or INP53 [YOR109W]
   Evidence: PMID 22345606
   Note: model.S(601,1800) curated (PR #222)

38. PI 3-P phosphatase (1-18:1, 2-18:1), cytoplasm (r_3127), EC 3.1.3.-, 3.1.3.36, 3.1.3.64
   H2O + 1-phosphatidyl-1D-myo-inositol 3-phosphate (1-18:1, 2-18:1) → 2 H+ + phosphate + 1-phosphatidyl-1D-myo-inositol (1-18:1, 2-18:1)  (cytoplasm)
   Genes: YMR1 [YJR110W] or INP52 [YNL106C] or INP53 [YOR109W]
   Evidence: PMID 22345606
   Note: model.S(601,1801) curated (PR #222)

39. PI 3-P phosphatase (1-16:0, 2-16:1), ER membrane (r_3128), EC 3.1.3.-
   H2O + 1-phosphatidyl-1D-myo-inositol 3-phosphate (1-16:0, 2-16:1) → 2 H+ + phosphate + 1-phosphatidyl-1D-myo-inositol (1-16:0, 2-16:1)  (endoplasmic reticulum membrane)
   Genes: SAC1 [YKL212W]
   Evidence: PMID 22345606
   Note: model.S(1281,1802) curated (PR #222)

40. PI 3-P phosphatase (1-16:1, 2-16:1), ER membrane (r_3129), EC 3.1.3.-
   H2O + 1-phosphatidyl-1D-myo-inositol 3-phosphate (1-16:1, 2-16:1) → 2 H+ + phosphate + 1-phosphatidyl-1D-myo-inositol (1-16:1, 2-16:1)  (endoplasmic reticulum membrane)
   Genes: SAC1 [YKL212W]
   Evidence: PMID 22345606
   Note: model.S(1281,1803) curated (PR #222)

41. PI 3-P phosphatase (1-18:0, 2-16:1), ER membrane (r_3130), EC 3.1.3.-
   H2O + 1-phosphatidyl-1D-myo-inositol 3-phosphate (1-18:0, 2-16:1) → 2 H+ + phosphate + 1-phosphatidyl-1D-myo-inositol (1-18:0, 2-16:1)  (endoplasmic reticulum membrane)
   Genes: SAC1 [YKL212W]
   Evidence: PMID 22345606
   Note: model.S(1281,1804) curated (PR #222)

42. PI 3-P phosphatase (1-18:1, 2-16:1), ER membrane (r_3131), EC 3.1.3.-
   H2O + 1-phosphatidyl-1D-myo-inositol 3-phosphate (1-18:1, 2-16:1) → 2 H+ + phosphate + 1-phosphatidyl-1D-myo-inositol (1-18:1, 2-16:1)  (endoplasmic reticulum membrane)
   Genes: SAC1 [YKL212W]
   Evidence: PMID 22345606
   Note: model.S(1281,1805) curated (PR #222)

43. PI 3-P phosphatase (1-16:0, 2-18:1), ER membrane (r_3132), EC 3.1.3.-
   H2O + 1-phosphatidyl-1D-myo-inositol 3-phosphate (1-16:0, 2-18:1) → 2 H+ + phosphate + 1-phosphatidyl-1D-myo-inositol (1-16:0, 2-18:1)  (endoplasmic reticulum membrane)
   Genes: SAC1 [YKL212W]
   Evidence: PMID 22345606
   Note: model.S(1281,1806) curated (PR #222)

44. PI 3-P phosphatase (1-16:1, 2-18:1), ER membrane (r_3133), EC 3.1.3.-
   H2O + 1-phosphatidyl-1D-myo-inositol 3-phosphate (1-16:1, 2-18:1) → 2 H+ + phosphate + 1-phosphatidyl-1D-myo-inositol (1-16:1, 2-18:1)  (endoplasmic reticulum membrane)
   Genes: SAC1 [YKL212W]
   Evidence: PMID 22345606
   Note: model.S(1281,1807) curated (PR #222)

45. PI 3-P phosphatase (1-18:0, 2-18:1), ER membrane (r_3134), EC 3.1.3.-
   H2O + 1-phosphatidyl-1D-myo-inositol 3-phosphate (1-18:0, 2-18:1) → 2 H+ + phosphate + 1-phosphatidyl-1D-myo-inositol (1-18:0, 2-18:1)  (endoplasmic reticulum membrane)
   Genes: SAC1 [YKL212W]
   Evidence: PMID 22345606
   Note: model.S(1281,1808) curated (PR #222)

46. PI 3-P phosphatase (1-18:1, 2-18:1), ER membrane (r_3135), EC 3.1.3.-
   H2O + 1-phosphatidyl-1D-myo-inositol 3-phosphate (1-18:1, 2-18:1) → 2 H+ + phosphate + 1-phosphatidyl-1D-myo-inositol (1-18:1, 2-18:1)  (endoplasmic reticulum membrane)
   Genes: SAC1 [YKL212W]
   Evidence: PMID 22345606
   Note: model.S(1281,1809) curated (PR #222)

47. PI 3-P phosphatase (1-16:0, 2-16:1), Golgi membrane (r_3136), EC 3.1.3.-
   H2O + 1-phosphatidyl-1D-myo-inositol 3-phosphate (1-16:0, 2-16:1) → phosphate + 2 H+ + 1-phosphatidyl-1D-myo-inositol (1-16:0, 2-16:1)  (Golgi membrane)
   Genes: SAC1 [YKL212W]
   Evidence: PMID 22345606
   Note: model.S(1640,1810) curated (PR #222)

48. PI 3-P phosphatase (1-16:1, 2-16:1), Golgi membrane (r_3137), EC 3.1.3.-
   H2O + 1-phosphatidyl-1D-myo-inositol 3-phosphate (1-16:1, 2-16:1) → phosphate + 2 H+ + 1-phosphatidyl-1D-myo-inositol (1-16:1, 2-16:1)  (Golgi membrane)
   Genes: SAC1 [YKL212W]
   Evidence: PMID 22345606
   Note: model.S(1640,1811) curated (PR #222)

49. PI 3-P phosphatase (1-18:0, 2-16:1), Golgi membrane (r_3138), EC 3.1.3.-
   H2O + 1-phosphatidyl-1D-myo-inositol 3-phosphate (1-18:0, 2-16:1) → phosphate + 2 H+ + 1-phosphatidyl-1D-myo-inositol (1-18:0, 2-16:1)  (Golgi membrane)
   Genes: SAC1 [YKL212W]
   Evidence: PMID 22345606
   Note: model.S(1640,1812) curated (PR #222)

50. PI 3-P phosphatase (1-18:1, 2-16:1), Golgi membrane (r_3139), EC 3.1.3.-
   H2O + 1-phosphatidyl-1D-myo-inositol 3-phosphate (1-18:1, 2-16:1) → phosphate + 2 H+ + 1-phosphatidyl-1D-myo-inositol (1-18:1, 2-16:1)  (Golgi membrane)
   Genes: SAC1 [YKL212W]
   Evidence: PMID 22345606
   Note: model.S(1640,1813) curated (PR #222)

51. PI 3-P phosphatase (1-16:0, 2-18:1), Golgi membrane (r_3140), EC 3.1.3.-
   H2O + 1-phosphatidyl-1D-myo-inositol 3-phosphate (1-16:0, 2-18:1) → phosphate + 2 H+ + 1-phosphatidyl-1D-myo-inositol (1-16:0, 2-18:1)  (Golgi membrane)
   Genes: SAC1 [YKL212W]
   Evidence: PMID 22345606
   Note: model.S(1640,1814) curated (PR #222)

52. PI 3-P phosphatase (1-16:1, 2-18:1), Golgi membrane (r_3141), EC 3.1.3.-
   H2O + 1-phosphatidyl-1D-myo-inositol 3-phosphate (1-16:1, 2-18:1) → phosphate + 2 H+ + 1-phosphatidyl-1D-myo-inositol (1-16:1, 2-18:1)  (Golgi membrane)
   Genes: SAC1 [YKL212W]
   Evidence: PMID 22345606
   Note: model.S(1640,1815) curated (PR #222)

53. PI 3-P phosphatase (1-18:0, 2-18:1), Golgi membrane (r_3142), EC 3.1.3.-
   H2O + 1-phosphatidyl-1D-myo-inositol 3-phosphate (1-18:0, 2-18:1) → phosphate + 2 H+ + 1-phosphatidyl-1D-myo-inositol (1-18:0, 2-18:1)  (Golgi membrane)
   Genes: SAC1 [YKL212W]
   Evidence: PMID 22345606
   Note: model.S(1640,1816) curated (PR #222)

54. PI 3-P phosphatase (1-18:1, 2-18:1), Golgi membrane (r_3143), EC 3.1.3.-
   H2O + 1-phosphatidyl-1D-myo-inositol 3-phosphate (1-18:1, 2-18:1) → phosphate + 2 H+ + 1-phosphatidyl-1D-myo-inositol (1-18:1, 2-18:1)  (Golgi membrane)
   Genes: SAC1 [YKL212W]
   Evidence: PMID 22345606
   Note: model.S(1640,1817) curated (PR #222)

55. PI 4-P phosphatase (1-16:0, 2-16:1), ER membrane (r_3160), EC 3.1.3.-
   H2O + 1-phosphatidyl-1D-myo-inositol 4-phosphate (1-16:0, 2-16:1) → 2 H+ + phosphate + 1-phosphatidyl-1D-myo-inositol (1-16:0, 2-16:1)  (endoplasmic reticulum membrane)
   Genes: SAC1 [YKL212W]
   Evidence: PMID 22345606
   Note: model.S(1281,1834) curated (PR #222)

56. PI 4-P phosphatase (1-16:1, 2-16:1), ER membrane (r_3161), EC 3.1.3.-
   H2O + 1-phosphatidyl-1D-myo-inositol 4-phosphate (1-16:1, 2-16:1) → 2 H+ + phosphate + 1-phosphatidyl-1D-myo-inositol (1-16:1, 2-16:1)  (endoplasmic reticulum membrane)
   Genes: SAC1 [YKL212W]
   Evidence: PMID 22345606
   Note: model.S(1281,1835) curated (PR #222)

57. PI 4-P phosphatase (1-18:0, 2-16:1), ER membrane (r_3162), EC 3.1.3.-
   H2O + 1-phosphatidyl-1D-myo-inositol 4-phosphate (1-18:0, 2-16:1) → 2 H+ + phosphate + 1-phosphatidyl-1D-myo-inositol (1-18:0, 2-16:1)  (endoplasmic reticulum membrane)
   Genes: SAC1 [YKL212W]
   Evidence: PMID 22345606
   Note: model.S(1281,1836) curated (PR #222)

58. PI 4-P phosphatase (1-18:1, 2-16:1), ER membrane (r_3163), EC 3.1.3.-
   H2O + 1-phosphatidyl-1D-myo-inositol 4-phosphate (1-18:1, 2-16:1) → 2 H+ + phosphate + 1-phosphatidyl-1D-myo-inositol (1-18:1, 2-16:1)  (endoplasmic reticulum membrane)
   Genes: SAC1 [YKL212W]
   Evidence: PMID 22345606
   Note: model.S(1281,1837) curated (PR #222)

59. PI 4-P phosphatase (1-16:0, 2-18:1), ER membrane (r_3164), EC 3.1.3.-
   H2O + 1-phosphatidyl-1D-myo-inositol 4-phosphate (1-16:0, 2-18:1) → 2 H+ + phosphate + 1-phosphatidyl-1D-myo-inositol (1-16:0, 2-18:1)  (endoplasmic reticulum membrane)
   Genes: SAC1 [YKL212W]
   Evidence: PMID 22345606
   Note: model.S(1281,1838) curated (PR #222)

60. PI 4-P phosphatase (1-16:1, 2-18:1), ER membrane (r_3165), EC 3.1.3.-
   H2O + 1-phosphatidyl-1D-myo-inositol 4-phosphate (1-16:1, 2-18:1) → 2 H+ + phosphate + 1-phosphatidyl-1D-myo-inositol (1-16:1, 2-18:1)  (endoplasmic reticulum membrane)
   Genes: SAC1 [YKL212W]
   Evidence: PMID 22345606
   Note: model.S(1281,1839) curated (PR #222)

61. PI 4-P phosphatase (1-18:0, 2-18:1), ER membrane (r_3166), EC 3.1.3.-
   H2O + 1-phosphatidyl-1D-myo-inositol 4-phosphate (1-18:0, 2-18:1) → 2 H+ + phosphate + 1-phosphatidyl-1D-myo-inositol (1-18:0, 2-18:1)  (endoplasmic reticulum membrane)
   Genes: SAC1 [YKL212W]
   Evidence: PMID 22345606
   Note: model.S(1281,1840) curated (PR #222)

62. PI 4-P phosphatase (1-18:1, 2-18:1), ER membrane (r_3167), EC 3.1.3.-
   H2O + 1-phosphatidyl-1D-myo-inositol 4-phosphate (1-18:1, 2-18:1) → 2 H+ + phosphate + 1-phosphatidyl-1D-myo-inositol (1-18:1, 2-18:1)  (endoplasmic reticulum membrane)
   Genes: SAC1 [YKL212W]
   Evidence: PMID 22345606
   Note: model.S(1281,1841) curated (PR #222)

63. PI 4-P phosphatase (1-16:0, 2-16:1), Golgi membrane (r_3168), EC 3.1.3.-
   H2O + 1-phosphatidyl-1D-myo-inositol 4-phosphate (1-16:0, 2-16:1) → phosphate + 2 H+ + 1-phosphatidyl-1D-myo-inositol (1-16:0, 2-16:1)  (Golgi membrane)
   Genes: SAC1 [YKL212W]
   Evidence: PMID 22345606
   Note: model.S(1640,1842) curated (PR #222)

64. PI 4-P phosphatase (1-16:1, 2-16:1), Golgi membrane (r_3169), EC 3.1.3.-
   H2O + 1-phosphatidyl-1D-myo-inositol 4-phosphate (1-16:1, 2-16:1) → phosphate + 2 H+ + 1-phosphatidyl-1D-myo-inositol (1-16:1, 2-16:1)  (Golgi membrane)
   Genes: SAC1 [YKL212W]
   Evidence: PMID 22345606
   Note: model.S(1640,1843) curated (PR #222)

65. PI 4-P phosphatase (1-18:0, 2-16:1), Golgi membrane (r_3170), EC 3.1.3.-
   H2O + 1-phosphatidyl-1D-myo-inositol 4-phosphate (1-18:0, 2-16:1) → phosphate + 2 H+ + 1-phosphatidyl-1D-myo-inositol (1-18:0, 2-16:1)  (Golgi membrane)
   Genes: SAC1 [YKL212W]
   Evidence: PMID 22345606
   Note: model.S(1640,1844) curated (PR #222)

66. PI 4-P phosphatase (1-18:1, 2-16:1), Golgi membrane (r_3171), EC 3.1.3.-
   H2O + 1-phosphatidyl-1D-myo-inositol 4-phosphate (1-18:1, 2-16:1) → phosphate + 2 H+ + 1-phosphatidyl-1D-myo-inositol (1-18:1, 2-16:1)  (Golgi membrane)
   Genes: SAC1 [YKL212W]
   Evidence: PMID 22345606
   Note: model.S(1640,1845) curated (PR #222)

67. PI 4-P phosphatase (1-16:0, 2-18:1), Golgi membrane (r_3172), EC 3.1.3.-
   H2O + 1-phosphatidyl-1D-myo-inositol 4-phosphate (1-16:0, 2-18:1) → phosphate + 2 H+ + 1-phosphatidyl-1D-myo-inositol (1-16:0, 2-18:1)  (Golgi membrane)
   Genes: SAC1 [YKL212W]
   Evidence: PMID 22345606
   Note: model.S(1640,1846) curated (PR #222)

68. PI 4-P phosphatase (1-16:1, 2-18:1), Golgi membrane (r_3173), EC 3.1.3.-
   H2O + 1-phosphatidyl-1D-myo-inositol 4-phosphate (1-16:1, 2-18:1) → phosphate + 2 H+ + 1-phosphatidyl-1D-myo-inositol (1-16:1, 2-18:1)  (Golgi membrane)
   Genes: SAC1 [YKL212W]
   Evidence: PMID 22345606
   Note: model.S(1640,1847) curated (PR #222)

69. PI 4-P phosphatase (1-18:0, 2-18:1), Golgi membrane (r_3174), EC 3.1.3.-
   H2O + 1-phosphatidyl-1D-myo-inositol 4-phosphate (1-18:0, 2-18:1) → phosphate + 2 H+ + 1-phosphatidyl-1D-myo-inositol (1-18:0, 2-18:1)  (Golgi membrane)
   Genes: SAC1 [YKL212W]
   Evidence: PMID 22345606
   Note: model.S(1640,1848) curated (PR #222)

70. PI 4-P phosphatase (1-18:1, 2-18:1), Golgi membrane (r_3175), EC 3.1.3.-
   H2O + 1-phosphatidyl-1D-myo-inositol 4-phosphate (1-18:1, 2-18:1) → phosphate + 2 H+ + 1-phosphatidyl-1D-myo-inositol (1-18:1, 2-18:1)  (Golgi membrane)
   Genes: SAC1 [YKL212W]
   Evidence: PMID 22345606
   Note: model.S(1640,1849) curated (PR #222)